AGORA2 Staphylococcus aureus subsp aureus VRS9: Cholesterol metabolism
Organism: Staphylococcus aureus subsp aureus VRS9
6 reactions and 5 genes.

reaction | equation | compartment | EC | gene rule | PMID
Dimethylallyltranstransferase | Dimethylallyl diphosphate + Isopentenyl diphosphate => Geranyl diphosphate + Diphosphate | cytosol | 2.5.1.1 | unknown gene and MQQ_RS12880 and unknown genes | -
Geranyltranstransferase | Geranyl diphosphate + Isopentenyl diphosphate => Farnesyl diphosphate + Diphosphate | cytosol | 2.5.1.10 | unknown gene and MQQ_RS12880 and unknown genes | -
farnesyl-diphosphate:farnesyl-diphosphate farnesyltransferase (4,4-diapophytoene forming) | 2 Farnesyl diphosphate => Dehydrosqualene + 2 Diphosphate | cytosol | - | MQQ_RS17995 | -
Farnesyltranstransferase | Farnesyl diphosphate + Isopentenyl diphosphate => 2-trans,6-trans,10-trans-geranylgeranyl diphosphate(3-) + Diphosphate | cytosol | 2.5.1.29 | MQQ_RS12285 or MQQ_RS12295 | -
Farnesyltranstransferase (Trans, Trans, Cis-Geranylgeranyl Diphosphate-Generating) | Farnesyl diphosphate + Isopentenyl diphosphate => Diphosphate + trans,trans,cis-Geranylgeranyl diphosphate | cytosol | 2.5.1.- | MQQ_RS11270 | -
(R)-Mevalonate:NADP+ Oxidoreductase (Coa Acylating) | CoA + (R)-mevalonate + 2 NADP+ <=> 2 H+ + Hydroxymethylglutaryl-CoA + 2 NADPH | cytosol | 1.1.1.34 | - | -